mandelate degradation I in an organism or community that the file does not name
Subsystem of SRR22360822_bin.23 (ParkinsonLab/Chicken_microbiome), a genome-scale metabolic model of an organism or community that the file does not name. It holds 11 reactions and 1 gene.

1. 4-hydroxybenzaldehyde:NAD+ oxidoreductase, EC 1.2.1.28
   H2O + NAD + p-Hydroxybenzaldehyde <=> 2 H+ + NADH + 4-Hydroxybenzoate  (cytosol)
   Genes: k141_61349_5976_4702

2. 4-Hydroxybenzaldehyde:NADP+ oxidoreductase, EC 1.2.1.7
   H2O + NADP + p-Hydroxybenzaldehyde <=> 2 H+ + NADPH + 4-Hydroxybenzoate  (cytosol)
   Genes: k141_61349_5976_4702

3. Benzaldehyde:NAD+ oxidoreductase, EC 1.2.1.28
   H2O + NAD + Benzaldehyde <=> 2 H+ + NADH + Benzoate  (cytosol)
   Genes: k141_61349_5976_4702

4. benzaldehyde:NADP+ oxidoreductase, EC 1.2.1.7
   H2O + NADP + Benzaldehyde <=> 2 H+ + NADPH + Benzoate  (cytosol)
   Genes: k141_61349_5976_4702

5. p-Methylbenzaldehyde:NADP+ oxidoreductase, EC 1.2.1.7
   H2O + NADP + p-Tolualdehyde <=> 2 H+ + NADPH + Toluate  (cytosol)
   Genes: k141_61349_5976_4702

6. Benzaldehyde dehydrogenase, EC 1.2.1.7
   H2O + NAD + p-Tolualdehyde <=> 2 H+ + NADH + Toluate  (cytosol)
   Genes: k141_61349_5976_4702

7. rxn03934, EC 1.2.1.7
   H2O + NADP + o-Tolualdehyde <=> 2 H+ + NADPH + o-Toluate  (cytosol)
   Genes: k141_61349_5976_4702

8. rxn03935, EC 1.2.1.7
   H2O + NADP + m-Tolualdehyde <=> 2 H+ + NADPH + m-toluate  (cytosol)
   Genes: k141_61349_5976_4702

9. Benzaldehyde dehydrogenase, EC 1.2.1.7
   H2O + NAD + m-Tolualdehyde <=> 2 H+ + NADH + m-toluate  (cytosol)
   Genes: k141_61349_5976_4702

10. 3-hydroxybenzaldehyde:NADP+ oxidoreductase, EC 1.2.1.7
   H2O + NADP + 3-Hydroxybenzaldehyde <=> 2 H+ + NADPH + 3-Hydroxybenzoate  (cytosol)
   Genes: k141_61349_5976_4702

11. 3-hydroxybenzaldehyde:NAD+ oxidoreductase, EC 1.2.1.28
   H2O + NAD + 3-Hydroxybenzaldehyde <=> 2 H+ + NADH + 3-Hydroxybenzoate  (cytosol)
   Genes: k141_61349_5976_4702